Exchange/demand reactions in Homo sapiens
Subsystem of blankName (saracardoso/Metabolic_Models), a genome-scale metabolic model of Homo sapiens. It holds 1497 reactions.

reaction | equation | compartment | EC | gene rule | PMID
Transport of Myo-Inositol 1-Phosphate, Proton Symport | H+ [extracellular] + inositol-1-phosphate [extracellular] => H+ [cytosol] + inositol-1-phosphate [cytosol] | several | - | - | 8145081 Closed in the default model.
Boundary reactions, extracellular, closed by default: benzo[a]pyrene; naphthalene; aflatoxin B1; trichloroethene; bromobenzene; 7,12-dimethylbenz[a]anthracene; 1-nitronaphthalene; 1,1-dichloroethylene; 1,2-dibromoethane; chylomicron; SMCFA-blood-pool; heptylic acid; nonanoic acid; undecylic acid; NEFA blood pool in; VLDL; LDL; HDL remnant; NEFA blood pool out; phospholipids extracellular pool; PNP; thiamin-PPP; heme; dihydroneopterin; heparan sulfate proteoglycan; keratan sulfate I, degradation product 1; hyaluronan biosynthesis, precursor 1; de-Fuc form of PA6; PA6; n2m2nmasn; LPL; ADP-ribose; gamma-tocotrienol; chitin-component; 1-organyl-2-lyso-sn-glycero-3-phosphocholine; 10-formyl-THF; 10-formyl-THF-glu(5); 10-formyl-THF-glu(6); 10-formyl-THF-glu(7); fatty acid pool; 24R,25-dihyoxyvitamin D2; (24R)-24,25-dihydroxycalciol; 4-nitrocatechol; 4-hydroxy-tolbutamide; 4-nitrophenyl-sulfate; 5alpha-dihydrotestosterone-glucuronide; 5alpha-dihydrotestosterone-sulfate; pentaglutamyl-folate(THF); hexaglutamyl-folate(DHF); 6beta-hydroxytestosterone; hexaglutamyl-folate(THF); heptaglutamyl-folate(THF); type III A glycolipid; type IIIAb; N-acetylglucosamine; acetylcholine; sialyl(1,3)-sialyl(2,6)-galactosylgloboside; sialyl(2,3)-sialyl(2,6)-galactosylgloboside; 3,8-LD1; VI3NeuAc-nLc6Cer; 1-alkyl-2-lysoglycerol-3-phosphocholine; alpha-pinene-oxide; (+)-alpha-pinene; bilirubin-monoglucuronoside; coumarin; deoxyadenosine; digalactosylceramidesulfate; 2,6-dimethylheptanoyl-carnitine; deoxyribose; aflatoxin B1-exo-8,9-epoxide; ebastine; hydroxylated-ebastine; 16-glucuronide-estriol; estrone-glucuronide; III3Fuc-nLc6Cer; glycolipid; fucacgalfucgalacglcgalgluside heparan sulfate; IV3NeuAc,III3Fuc-nLc4Cer; IV3Neu5Ac,III4Fuc-Lc4Cer; fucfuc132galacglcgal14acglcgalgluside heparan sulfate; fucfucfucgalacglc13galacglcgal14acglcgalgluside heparan sulfate; lacto-N-fucopentaosyl-III-ceramide; fucgalfucgalacglcgalgluside heparan sulfate; fucosyl-galactosylgloboside; 6-deoxy-L-galactose; gal-glcnac-gal-globoside; galfuc12gal14acglcgalgluside heparan sulfate; galfucgalacglcgal14acglcgalgluside heparan sulfate; galgalfucfucgalacglcgalacglcgal14acglcgalgluside heparan sulfate; galgalgalthcrm heparan sulfate; GD1beta; (5-L-glutamyl)-L-amino acid; GP1c; GP1calpha; GT1a; guanine; 4-hydroxy-17beta-estradiol; umbelliferone; 6-hydroxypaclitaxel; IDP; maltotriose; 3-mercaptolactate-cysteine-disulfide; nifedipine; hydroxy-nifedipine; 9-O-acetylated-GD3; 9-O-acetylated-GT3; hydroxide; (1R,2S)-naphthalene 1,2-oxide; [protein]-L-lysine; perillyl alcohol; sphingosylphosphorylcholine; starch structure 1; starch structure 2; D-tagatose; paclitaxel; thymine; tolbutamide; trehalose; 3,5,3-triiodothyronine-4-sulfate; testosterone glucuronide; testosterone sulfate; tyramine-O-sulfate; UTP; 14-hydroxytetradecanoic acid; 16-hydroxyhexadecanoic acid; 19-hydroxytestosterone; galactosylglycerol; maltodecaose; phenylacetylglycine; itaconate; ADP-glucose; ADP-mannose; D-ribulose; hyodeoxycholate; glycodeoxycholate; 4-nitrophenyl-phosphate; 5-L-gamma-glutamyl; agmatine; G00086; N-acetyl-D-mannosamine; spermine dialdehyde; G00040; G00079; G00083; glcnac-alpha-1,4-core 2; 3-deoxy-D-glycero-D-galacto-2-nonulosonic acid; eumelanin; core 5; core 7; core 8.
Boundary reactions, extracellular, closed by default: 4-hydroxyretinoic acid; albumin; Fatty Acid 9-Cis-Retinol; (4Z,7Z,10Z,13Z,16Z)-DPA; Ley Glycolipid; Leb Glycolipid; glycogenin G4G7; Glycogen, Structure 4 (Glycogenin-1,6-{2[1,4-Glc], [1,4-Glc]}); Glycogen, Structure 5 (Glycogenin-2[1,4-Glc]); (6Z,9Z)-octadecadienoic acid; 1-acylglycerol-3P pool; (6Z,9Z,12Z,15Z,18Z,21Z)-THA; (6Z,9Z,12Z,15Z,18Z)-TPA; cholest-5-ene-3beta,7alpha,25-triol; cholest-5-ene-3beta,7alpha,27-triol; 6-[(1S,2R)-1,2-dihydroxy-3-triphosphooxypropyl]-7,8-dihydropterin; glycerone; dTMP; dTTP; isomaltose; 3-keto-beta-D-galactose; lactose-6-phosphate; gamma-glutamyl-beta-cyanoalanine; gamma-glutamyl-3-aminopropiononitrile; GM1; prostaglandin H2; prostaglandin I2; dTDP; L-3-cyanoalanine; antichymotrypsin; fibrinogen; haptoglobin; plasminogen; prothrombin; prostaglandin B1; prostaglandin C1; prostaglandin C2; prostaglandin G2; malonyl-CoA; eicosanoyl-CoA; CoA; 3-oxodocosanoyl-CoA; spermine monoaldehyde; spermidine monoaldehyde 2; spermidine dialdehyde; spermidine monoaldehyde 1; maltopentaose; beta-casomorphin; beta-casomorphin (1-6); neocasomorphin; neocasomorphin (1-5); apelin-13; apelin-(1-12); maltoheptaose; maltononaose; kinetensin; kinetensin 1-7; kinetensin 1-8; neuromedin N; neuromedin N(1-4); kinetensin 1-3; kinetensin 4-8; N-acetyl-seryl-aspartyl-lysyl-proline; N-acetyl-seryl-aspartate; lysyl-proline; hypochlorite; UDP-galactose; D-galactosyl-N-acylsphingosine; alpha-CEHC-glucuronide; 3-carboxy-alpha-chromanol; Malonyl Carnitine; Succinyl Carnitine; Lauroyl Carnitine; Docosanedioicacid; Tetradecadienoyl Carnitine; Beta-Glucans; Beta Glucan-Glycocholate Complex; Beta Glucan-Taurocholic Acid Complex; Beta Glucan-Taurodeoxycholic Acid Complex; Glycylsarcosine; Gums; Guar Gum-Deoxyxholic Acid Complex; Guar Gum-Glycocholate Complex; Guar Gum-Taurocholic Acid Complex; Leucyl-Glycine; Leucylleucine; Pectin; Pectin-Deoxycholic Acid Complex; Pectin-Glycocholate Complex; Pectin-Taurocholic Acid Complex; Psyllium; Psillium-Glycocholic Acid Complex; Psyllium-Taurocholic Acid Complex; Psyllium-Taurodeoxycholic Acid Complex; S-Sulfo-L-Cysteine; cysteamine; dephospho-CoA; hypotaurine; phosphopantetheine; pantetheine; N-carbamoyl-L-aspartate; 3-ureidopropionate; dCMP; xanthosine-5-phosphate; orotidine-5-phosphate; (6Z,9Z)-octadecadienoylcarnitine; 3-Methyl-Thio-Propionate; 21-hydroxypregnenolone; 2-oxoadipate; 3-ureidoisobutyrate; Acetyl-L-Lysine; Acetyl-Threonine; 2-Hydroxyadipic Acid; 19-Hydroxyandrost-4-Ene-3,17-Dione; biliverdin; N-acetylmethionine; lipoxin B4; N-acetyl-L-alanine; N-acetyl-L-asparagine; 5,12,20-TriHETE; N-formimino-L-glutamate; 20-COOH-LTB4; 20-OH-LTB4; inositol-1-phosphate; N-acetyl-L-aspartate; N-(omega)-hydroxyarginine; saccharopine; Cia-5,8, Tetradecadienoic Acid; threonate; 10-HETE; 1-Vaccenoyl-Cholesterol, Cholesterol-Ester (18:1, Delta 11); 1-Linoleoyl-Cholesterol, Cholesterol-Ester (18:2, Delta 9, 12); 1-Gamma-Linolenoyl-Cholesterol, Cholesterol-Ester (18:3, Delta 6, 9, 12); Cholesteryl Arachidonate, Cholesterol-Ester (20:4, Delta 5,8,11,14); 1-Timnodnoyl-Cholesterol, Cholesterol-Ester (20:5, Delta 5,8,11,14,17); Cholesteryl Docosahexanoate, Cholesterol-Ester (22:6, Delta 4,7,10,13,16,19); Acetyl Isoleucine (Chemspider Id: 9964364); N-Acetylleucine; Acetylhomoserine; Phenylacetylglycine_phacgly; N-acetyl-L-glutamate; Glycerol 2-Phosphate; L-cysteate; OAA; Phenyllactate; (9E)-tetradecenoic acid; P-Cresol; P-Cresol Sulfate; L-Prolinylglycine; Alanyl-Arginyl-Cysteine.
Boundary reactions, extracellular, closed by default: Alanyl-Arginyl-Glycine; Alanyl-Asparaginyl-Leucine; Alanyl-Glycyl-Lysine; Alanyl-Histidyl-Alanine; Alanyl-Lysine-Threonine; Arginyl-Alanyl-Alanine; Arginyl-Alanine-Phenylalanine; Arginyl-Alanyl-Threonine; Arginyl-Arginine; Arginyl-Arginyl-Lysine; Arginyl-Arginyl-Metheonine; Arginyl-Cystinyl-Glycine; Arginyl-Cystinyl-Serine; Arginyl-Glutamyl-Glutamate; Arginyl-Glutamyl-Proline; Arginyl-Glycyl-Glycine; Arginyl-Histidyl-Threonine; Arginyl-Leucyl-Phenylalanine; Arginyl-Lysyl-Aspartate; Arginyl-Phenylalanine-Arginine; Arginyl-Prolyl-Methionine; Arginyl-Prolyl-Threonine; Arginyl-Seryl-Serine; Argtyrval; Arginyl-Valyl-Cysteine; Arginyl-Valyl-Tryptophan; Asparaginyl-Asparaginyl-Arginine; Asparaginyl-Cysteinyl-Cysteine; Asparaginyl-Methionyl-Proline; Asparaginyl-Phenylalanyl-Aspartate; Asparaginyl-Phenylalanyl-Cysteine; Asparaginyl-Tyrosyl-Glycine; Asparaginyl-Tyrosyl-Phenylalanine; Asparaginyl-Tyrosyl-Threonine; Asparaginyl-Alanyl-Arginine; Aspartyl-Asparaginyl-Glutamate; Aspartyl-Glutamate; Aspartyl-Glutamyl-Proline; Aspartyl-Glutamyl-Tryptophan; Aspartyl-Histidyl-Cysteine; Aspartyl-Histidyl-Proline; Aspartyl-Lysyl-Glutamate; Aspartyl-Methionyl-Aspartate; Aspartyl-Prolyl-Lysine; Aspartyl-Valyl-Asparagine; Cystyl-Asparaginyl-Methionine; Cystyl-Aspartyl-Phenylalanine; Cystyl-Cysteine; Cystyl-Glutaminyl-Methionine; Cystyl-Glutamyl-Histidine; Cystyl-Glutamyl-Tryptophan; Cystyl-Leucyl-Threonine; Cystyl-Seryl-Methionine; Cystyl-Tyrosyl-Asparagine; Glutaminyl-Asparaginyl-Glutamine; Glutaminyl-Histidyl-Histidine; Glutaminyl-Histidyl-Lysine; Glutaminyl-Lysyl-Lysine; Glutaminyl-Lysyl-Tryptophan; Glutaminyl-Prolyl-Glutamate; Glutaminyl-Tryptophanyl-Glutamate; Glutaminyl-Tyrosyl-Leucine; Glutaminyl-Arginyl-Leucine; Glutaminyl-Asparaginyl-Leucine; Glutamyl-Glutamate; Glutamyl-Isoleucyl-Lysine; Glutamyl-Leucine; Glutamyl-Methionine; Glutamyl-Methioninyl-Histidine; Glutamyl-Threonine; Glutamyl-Threonyl-Lysine; Glutamyl-Tryptophanyl-Alanine; Glycyl-Histidyl-Asparagine; Glycyl-Histidyl-Lysine; Glycyl-Lysyl-Cysteine; Glycyl-Lysyl-Phenylalanine; Glycyl-Tyrosyl-Lysine; Glycyl-Valyl-Histidine; Histidyl-Arginyl-Cysteine; Histidyl-Arginyl-Serine; Histidyl-Aspartate; Histidyl-Cystyl-Cysteine; Histidyl-Glutaminyl-Alanine; Histidyl-Glutamate; Histidyl-Glutamyl-Glutamine; Histidyl-Lysyl-Lysine; Histidyl-Histidyl-Lysine; Histidyl-Lysyl-Alanine; Histidyl-Lysyl-Glutamate; Histidyl-Lysyl-Isoleucine; Histidyl-Lysyl-Threonine; Histidyl-Lysyl-Valine; Histidyl-Methionine; Histidyl-Methionyl-Glutamine; Histidyl-Phenylalanyl-Arginine; Histidyl-Prolyl-Lysine; Histidyl-Tryptophanyl-Histidine; Isoleucyl-Arginyl-Isoleucine; Isoleucyl-Asparaginyl-Histidine; Isolecyl-Aspartate; Isolecyl-Glutaminyl-Glutamate; Isolecyl-Glycyl-Arginine; Isolecyl-Prolyl-Lysine; Isolecyl-Seryl-Arginine; Isolecyl-Tryptophanyl-Tyrosine; Leucyl-Alanyl-Arginine; Leucyl-Asparaginyl-Aspartate; Leucyl-Aspartyl-Lysine; Leucyl-Leucyl-Tryptophan; Leucyl-Proline; Leucyl-Prolyl-Arginine; Leucyl-Seryl-Tryptophan; Leucyl-Tryptophan; Leucyl-Tryptophanyl-Arginine; Leucyl-Tyrosyl-Tyrosine; Leucyl-Valine; Lysyl-Arginyl-Leucine; Lysyl-Cysteinyl-Histidine; Lysyl-Glutaminyl-Phenylalanine; Lysyl-Lysyl-Lysine; Lysyl-Phenylalanyl-Isoleucine; Lysyl-Tryptophanyl-Arginine; Lysyl-Tyrosyl-Isoleucine; Lysyl-Valyl-Phenylalanine; Lysyl-Valyl-Tryptophan; Methionyl-Arginyl-Leucine; Methionyl-Asparaginyl-Tyrosine; Methionyl-Glutaminyl-Tyrosine; Methionyl-Glycyl-Arginine; Methionyl-Histidyl-Lysine; Methionyl-Methionyl-Isoleucine; Methionyl-Phenylalanyl-Arginine; Methionyl-Tryptophanyl-Phenylalanine; Phenylalanyl-Asparaginyl-Methionine; Phenylalanyl-Aspartate; Phenylalanyl-Glutaminyl-Phenylalanine; Phenylalanyl-Leucine; Phenylalanyl-Leucyl-Aspartate; Phenylalanyl-Leucyl-Histidine; Phenylalanyl-Lysyl-Alanine; Phenylalanyl-Lysyl-Proline; Phenylalanyl-Phenylalanine; Phenylalanyl-Phenylalaninyl-Asparagine; Phenylalanyl-Phenylalaninyl-Threonine; Phenylalanyl-Prolyl-Arginine; Phenylalanyl-Seryl-Tryptophan; Phenylalanyl-Threonyl-Lysine; Phenylalanyl-Tryptophanyl-Leucine; Phenylalanyl-Tyrosine; Phenylalanyl-Tyrosinyl-Glutamine.
Boundary reactions, extracellular, closed by default: Phenylalanyl-Tyrosinyl-Lysine; Prolyl-Arginyl-Aspartate; Prolyl-Arginyl-Cysteine; Prolyl-Asparaginyl-Cysteine; Prolyl-Cysteine; Prolyl-Glutaminyl-Proline; Prolyl-Glutamatsyl-Lysine; Prolyl-Histidine; Prolyl-Leucyl-Arginine; Prolyl-Lysyl-Proline; Prolyl-Phenylalanine; Prolyl-Prolyl-Arginine; Prolyl-Prolyl-Proline; Prolyl-Tryptophanyl-Lysine; Prolyl-Tryptophanyl-Threonine; Prolyl-Valyl-Glutamine; Seryl-Arginyl-Alanine; Seryl-Arginyl-Tryptophan; Seryl-Cysteinyl-Arginine; Seryl-Glycyl-Glutamate; Seryl-Lysyl-Histidine; Seryl-Phenylalanyl-Lysine; Seryl-Tryptophanyl-Histidine; Threonyl-Arginyl-Tyrosine; Threonyl-Asparaginyl-Tyrosine; Threonyl-Glutaminyl-Glutamate; Threonyl-Glutaminyl-Tyrosine; Threonyl-Histidinyl-Histidine; Threonyl-Isoleucyl-Arginine; Threonyl-Methionyl-Arginine; Threonyl-Phenylalanyl-Arginine; Threonyl-Seryl-Arginine; Threonyl-Threonyl-Arginine; Threonyl-Tyrosyl-Methionine; Tryptophanyl-Alanyl-Proline; Tryptophanyl-Arginyl-Alanine; Tryptophanyl-Glutaminyl-Glutamine; Tryptophanyl-Glutamyl-Glycine; Tryptophanyl-Glutamyl-Leucine; Tryptophanyl-Glutamyl-Proline; Tryptophanyl-Glutamyl-Tyrosine; Tryptophanyl-Glycyl-Leucine; Tryptophanyl-Glycyl-Phenylalanine; Tryptophanyl-Glycyl-Valine; Tryptophanyl-Histidyl-Methionine; Tryptophanyl-Isoleucyl-Lysine; Tryptophanyl-Isoleucyl-Tryptophan; Tryptophanyl-Leucyl-Valine; Tryptophanyl-Lysine; Tryptophanyl-Methionyl-Arginine; Tryptophanyl-Methionyl-Valine; Tryptophanyl-Phenylalanine; Tryptophanyl-Prolyl-Glycine; Tryptophanyl-Prolyl-Leucine; Tryptophanyl-Prolyl-Valine; Tryptophanyl-Seryl-Tyrosine; Tryptophanyl-Threonyl-Glutamate; Tryptophanyl-Threonyl-Isoleucine; Tryptophanyl-Threonyl-Tyrosine; Tryptophanyl-Tyrosyl-Glutamine; Tryptophanyl-Tyrosyl-Tyrosine; Tryptophanyl-Valyl-Aspartate; Tyrosyl-Alanine; Tyrosyl-Alaninyl-Phenylalanine; Tyrosyl-Arginyl-Glutamate; Tyrosyl-Arginyl-Serine; Tyrosyl-Aspartyl-Arginine; Tyrosyl-Cysteinyl-Glycine; Tyrosyl-Cysteinyl-Threonine; Tyrosyl-Glutamate; Tyrosyl-Leucyl-Arginine; Tyrosyl-Phenylalanyl-Tyrosine; Tyrosyl-Threonine; Tyrosyl-Tryptophanyl-Phenylalanine; Tyrosyl-Tyrosine; Tyrosyl-Valyl-Methionine; Valyl-Arginyl-Glycine; Valyl-Histidyl-Asparagine; Valyl-Leucyl-Phenylalanine; Valyl-Lysyl-Tyrosine; Valyl-Phenylalanyl-Arginine; Valyl-Prolyl-Tryptophan; Valyl-Seryl-Arginine; Valyl-Tryptophanyl-Phenylalanine; Valyl-Tryptophanyl-Valine; Valyl-Valine; Tryptophanyl-Glycyl-Aspartate; Hexanoate (N-C6:0); core 4; glcnac-alpha-1,4-core 1; creatine-phosphate; cis-aconitate; glycogenin G4G4; 5beta-cholestane-3alpha,7alpha,26-triol; 7alpha-hydroxycholest-4-en-3-one; 7alpha,12alpha-dihydroxycholest-4-en-3-one; Glycylleucine; Glycyl-Phenylalanine; Glycylproline; D-glucarate; maltohexaose; 3-methylcrotonoylglycine; N-Acetyl-Tyrosine; Vanil-Lactate; N-Acetylvanilalanine; 2-Hydroxy-3-Methyl-Valerate; 3-Methyl-Glutaconate; 3-Methyl-Glutarate; Propionyl-Glycine; Mevalonate-Lactone; Tiglyl Glycine; Glutaconate; 3-Hydroxyisovaleric Acid; 5-Hydroxyhexanoic Acid; 7-Hydroxy-Octanoate; Ethylmalonic Acid; Hexanoyl-Glycine; Methyl-Succinate; Suberyl-Glycine; 7Z,10Z-Hexadecadienoic Acid; (Z,Z,Z)-7,10,13-Hexadecatrienoic Acid; Trans-Delta-2-Heptadecanoic Acid; Trans,Cis,Cis-2,11,14-Eicosatrienoic Acid; 5,8,11,14,17-Eicosapentenoic Acid; succinate semialdehyde; cholesterol-ester-palm; 15-deoxy-prostaglandin J2; tryptamine; S-adenosylmethioninamine; apoB100; apoC1; apoC2; apoC3; apoE; Dopamine-4-O-Glucuronide; Dopamine-3-O-Glucuronide; 4-S-Glutathionyl-5,6-Dihydroxyindoline; 5-S-Cysteinyldopamine; 5-S-glutathionyl-dopamine; 6,7-dihydroxy-1,2,3,4-tetrahydroisoquinoline; 1,2-dehydrosalsolinol; GD3; 5-S-glutathionyl-L-dopa; 5-S-Cysteinylglycine Dopa; 5-S-cysteinyldopa; GA1; GM1b; GD1b; GT1b; 3-Dehydrochenodeoxychollyc acid; 7oxo-3alpha-hydroxy-5beta-cholan-24-oic acid.
Boundary reactions, extracellular, closed by default: 3-Dehydrocholic acid; 3oxo-7alpha,12alpha-Dihydroxy-5beta-cholan-24-oic acid; 3-dehydro-Deoxycholate; 3-dehydro-Lithocholate; Cholic acid-24glucuronide, CA-24G; Cholic acid 3-sulfate; Chenodeoxycholic acid-24glucuronide, CDCA-24G; Chenodeoxycholic acid-3glucuronide, CDCA-3G; Deoxycholic acid-24glucuronide, CDA-24G; Deoxycholic acid-3glucuronide, CDA-3G; Deoxycholic acid 3-sulfate; Glycocholic acid 3-sulfate; Glycochenodeoxycholic acid 3-sulfate; Glycodeoxycholic acid 3-sulfate; Glycoursodeoxycholic acid 3-sulfate; Hyocholic acid-24glucuronide, HCA-24G; Hyocholic acid-6glucuronide, HCA-6G; Hyodeoxycholic acid-24glucuronide, HDCA-24G; Hyodeoxycholic acid-6glucuronide, HDCA-6G; Hyocholic acid; gamma-Muricholate; Lithocholic acid-24glucuronide, CDCA-24G; Lithocholic acid-3glucuronide, CDCA-3G; Lithocholic acid 3-sulfate; Taurocholic acid 3-sulfate; Taurochenodeoxycholic acid 3-sulfate; Taurodeoxycholic acid 3-sulfate; Taurohyocholic acid; N-(3alpha,6alpha,7alpha-Trihydroxy-5beta-cholan-24-oyl)taurine; Tauroursodeoxycholic acid 3-sulfate; 12-HT or M-VI, 12-hydroxy tacrolimus; 13,31-O-Didesmethyl-tacrolimus; 13-O-desmethyl tacrolimus, 13-DMT or M-I; 1,4-Dihydroxy-midazolam; 13,15-O-didesmethyl tacrolimus; 15,31-O-Didesmethyl-tacrolimus; 15-DMT or M-III, 15-O-desmethyl tacrolimus; 1-hydroxy S-ibuprofen; 1-hydroxy S-ibuprofen-glucuronide; 1'-OH-midazolam-glucuronide; 1'-OH-midazolam; 2-hydroxy-atorvastatin-acid / ortho-hydroxy-atorvastatin acid; 2-hydroxy-atorvastatin-acyl-glucuronide; 2-hydroxy-atorvastatin-lactone / ortho-hydroxy-atorvastatin lactone; 2-hydroxy-atorvastatin-lactone-glucuronide; 2-hydroxy-R-ibuprofen; 2-hydroxy-S-ibuprofen; 2-hydroxy S-ibuprofen-glucuronide; 31-DMT or M-II, 31-O-desmethyl tacrolimus; 3'-alpha,5'beta-dihydroxy-pravastatin / 3'-alpha5'beta6'beta-trihydroxy pravastatin; 3',5'-dihydrodiol-simvastatin-lactone form; 3-hydroxy R-ibuprofen; 3-hydroxy S-ibuprofen; 3-hydroxy S-ibuprofen-glucuronide; 3''-hydroxy-lovastatin acid form; 3'-hydroxy-simvastatin-acid form; 3-alpha-iso-pravastatin; 3-hydroxy-acetaminophen; 4-beta-OH-gliclazide; 4-hydroxy-atorvastatin-acid / para-hydroxy-atorvastatin acid; 4-hydroxy-atorvastatin-lactone / para-hydroxy-atorvastatin lactone; 4-OH-midazolam-glucuronide; 4-OH-midazolam; 3-keto-5,6,-dihydroxy-pravastatin; 5,6-epoxy-3-alpha-iso-pravastatin; 5-hydroxy-fluvastatin; 5-hydroxy-fluvastatin-glucuronide; 6-alpha-OH-gliclazide; 6-beta-OH-gliclazide; 6-beta-OH-gliclazide-glucuronide; 6'-beta-carboxy-simvastatin-acid form; 6-epipravastatin; 6'-beta-hydroxy-methyl-simvastatin-acid form; 6'-beta-hydroxy simvastatin acid; 6-hydroxy-fluvastatin; 6-hydroxy-fluvastatin-glucuronide; 7-alpha-OH-gliclazide; 7-beta-OH-gliclazide; 7-beta-OH-gliclazide-glucuronide; 7-hydroxy-3-alpha-iso-pravastatin; acetaminophen/paracetamol; Acetaminophen glucuronide; acetaminophen-glutathione-conjugate; AM19 (cyclosporine); AM1A4N (cyclosporine); AM1Ac (cyclosporine); AM1A (cyclosporine); AM1AL (cyclosporine); AM1c4N9 (cyclosporine); AM1c9 (cyclosporine); AM1c (cyclosporine); AM1c-glucuronide (cyclosporine); AM1 (cyclosporine); AM4N9 (cyclosporine); AM4N (cyclosporine); AM9 (cyclosporine); atorvastatin-acid; atorvastatin-lactone; R-carboxy ibuprofen; S-carboxy ibuprofen; S-carboxy ibuprofen glucuronide; carboxy-gliclazide; cerivastatin; cerivastatin-M1; cerivastatin-M23; cerivastatin-M24; cyclosporine; cyclosporine-sulphate; cysteine-conjugate-acetaminophen; N-desisopropyl-fluvastatin; dehydro-gliclazide; 31-O-Desmethyl,19-Hydroxy,37, 39-Epoxy-tacrolimus; des-isopropyl-dihydro-fluvastatin-tetranor; des-isopropyl-dihydro-fluvastatin-tetranor-glucuronide; glucuronide-conjugate of 3-methoxy-acetaminophen; Gliclazide; glucuronide-thiomethyl-acetaminophen conjugate; ibuprofen-R; ibuprofen-S; ibuprofen acyl glucuronide; Losartan-E3174/ losartan-M6; Losartan; Losartan-N1-glucuronide; Losartan-M1; Losartan-M2; Losartan-M4 (glucuronide derivative); Losartan-M5; Losartan-N2-glucuronide / Losartan-M7; Midazolam; Midazolam-glucuronide; acetaminophen-mercapturate-conjugate/N-acetyl-cysteine-acetaminophen; Methyl-hydroxy-gliclazide; N-desmethyl-rosuvastatin; acid metabolite of nifedipine; lactone form of nifedipine; Nitropyridine metabolite of nifedipine; hydroxy metabolite of nifedipine; oxypurinol-1-riboside; oxypurinol-7-riboside; des-isoproylpropionic-acid-fluvastatin; pitavastatin; pitavastatin-lactone; pitavastatin-M3; pravastatin glucuronide; rosuvastatin; rosuvastatin-5S-lactone; sulphate-conjugate-3-methoxy-acetaminophen; simvastatin lactone form; simvastatin dihydroxy acid form; sulphate-conjugate of thiomethyl-acetaminophen; sulphate-conjugate-acetaminophen; Tacrolimus; taurine conjugate of S-ibuprofen.
Boundary reactions, extracellular, closed by default: threo-isomer of fluvastain; trans-lactone-fluvastatin; Torasemide; Torasemide-M1; Torasemide-M3; Torasemide-M5; triol metabolite of pravastatin; thiomethyl-sulphoxide-acetaminophen-glucuronide; thiomethyl-sulphoxide-acetaminophen-sulphate; 1-alpha,25-dihydroxyvitamin D2; 1,2-diacylglycerol-chylomicron pool; fatty acid-chylomicron pool; 1-acylglycerol-chylomicron pool; 1,2-diacylglycerol-VLDL pool; fatty acid-VLDL pool; 1-acylglycerol-VLDL pool; fatty acid-uptake pool; (13Z)-octadecenoic acid; (7Z)-octadecenoic acid; (7Z)-tetradecenoic acid; 7-palmitoleic acid; 8,11-eicosadienoic acid; 9-heptadecylenic acid; bile-PC pool; carbonate; 20-hydroxy-arachidonate; xenobiotics; N-formyl-L-glutamate; dehydrocholic acid; omega-muricholic acid; taurohyocholic acid; glycohyocholic acid; glycohyodeoxycholic acid; glycodehydrocholic acid; hyocholic acid; tauro-omega-muricholic acid; taurodehydrocholic acid; tauro-hyodeoxycholic acid.
Boundary reactions, extracellular, both ways: 4-(n-nitrosomethylamino)-1-(3-pyridyl)-1-butanone; TAG-extraction; propanoate; butyrate; valeric acid; hexanoic acid; octanoic acid; decanoic acid; glucose; linoleate; linolenate; phytanic acid; histidine; isoleucine; leucine; lysine; methionine; phenylalanine; threonine; tryptophan; valine; H2O; O2; HDL; chylomicron remnant; VLDL remnant; LDL remnant; CO2; alanine; asparagine; glutamine; tyrosine; cysteine; arginine; glycine; proline; serine; aspartate; glutamate; Pi; NH3; sulfate; urate; Fe2+; HCO3-; H+; choline; ethanolamine; glycerol; acetate; ornithine; sulfite; methylimidazoleacetic acid; 4-aminobutyrate; dopamine; noradrenaline; 5-hydroxy-L-tryptophan; adrenaline; Fe3+; D-aspartate; D-alanine; ethanol; 5-formyl-THF; lactose; H2S; 1-methylnicotinamide; thiamin-P; biotin; biocytin; keratan sulfate I; keratan sulfate II (core 2-linked); keratan sulfate II (core 4-linked); chondroitin sulfate A (GalNAc4S-GlcA) proteoglycan; chondroitin sulfate B - dermatan sulfate (IdoA2S-GalNAc4S) proteoglycan; chondroitin sulfate C (GalNAc6S-GlcA) proteoglycan; chondroitin sulfate D (GlcNAc6S-GlcA2S) proteoglycan; chondroitin sulfate E (GalNAc4,6diS-GlcA) proteoglycan; hyaluronate; sialyl-Tn antigen; disialyl-T antigen; estradiol-17beta 3-glucuronide; sarcosine; acetoacetate; pyruvate; (R)-3-hydroxybutanoate; L-lactate; D-lactate; mannose; xylitol; fructose; galactose; nicotinate; riboflavin; pyridoxine; pantothenate; folate; retinol; iodide; nitrite; chloride; alpha-tocopherol; alpha-tocotrienol; gamma-tocopherol; ITP; dITP; ascorbate; thiamin; hydrogen-cyanide; homoserine; leukotriene F4; oxalate; lipoic acid; glucosamine; selenate; 2-acetyl-1-alkyl-sn-glycero-3-phosphocholine; citrulline; D-xylose; glycophosphatidylinositol-(GPI)-anchored-protein-precursor; 13-cis-retinoyl-glucuronide; 25-hydroxyvitamin D2; calcidiol; 2-hydroxybutyrate; 2-methylcitrate; 3,4-dihydroxyphenylethyleneglycol; L-dopa; cGMP; L-3-amino-isobutanoate; D-3-amino-isobutanoate; 4-hydroxy-debrisoquine; 4-hydroxyphenylacetate; isocaproic-aldehyde; 4-pyridoxate; 5-alpha-dihydrotestosterone; pentaglutamyl-folate(DHF); 5-hydroxy-omeprazole; 5-methyl-THF; heptaglutamyl-folate(DHF); L-arabitol; acetaldehyde; acetone; disialylgalactosylgloboside; adenine; adenosine; ADP; ADP-ribose-2-phosphate; etiocholan-3alpha-ol-17-one 3-glucuronide; AKG; beta-alanine; aldosterone; AMP.
Boundary reactions, extracellular, both ways: androsterone; androsterone-glucuronide; antipyrine; 20alpha-hydroxy-4-pregnen-3-one; aquacob(III)alamin; L-arabinose; bilirubin-bisglucuronoside; bilirubin; cAMP; beta-carotene; (-)-trans-carveol; cys-gly; cholate; glycocholate; taurocholate; glycochenodeoxycholate; taurochenodeoxycholate; cholesterol; citrate; CMP; CO; creatine; cytosine; L-carnitine; cortisol; corticosterone; cytidine; deoxycytidine; debrisoquin; deoxyguanosine; dehydroascorbic acid; dehydroepiandrosterone sulfate; dihydrofolate; deoxyinosine; edaravone; dopamine-3-O-sulfate; deoxyuridine; estradiol-17beta; estrone 3-sulfate; formate; fucfucfucgalacglcgal14acglcgalgluside heparan sulfate; globoside; GD1c; GDP; betaine; glycerate; GMP; GQ1b; GQ1balpha; guanosine; GSSG; GSH; GTP; H2O2; hypoxanthine; IMP; inositol; inosine; cystine; leukotriene A4; leukotriene B4; leukotriene C4; LTD4; leukotriene E4; limonene; maltose; methanol; L-metanephrine; methylglyoxal; NAD+; NADP+; nicotinamide; NO; norepinephrine sulfate; O2-; omeprazole; phenylacetylglutamine; progesterone; prostaglandin D2; prostaglandin E1; prostaglandin E2; prostaglandin F2alpha; pyridoxamine; pyridoxal; ribitol; retinoate; retinoyl-glucuronide; ribose; (S)-3-sulfolactate; sphinganine-1-phosphate; sphingosine-1-phosphate; serotonin; succinate; sucrose; taurine; thiocyanate; THF; thymidine; thyroxine; triiodothyronine; testosterone; thiosulfate; thromboxane A2; UDP; UMP; uracil; urea; uridine; vitamin D2; vitamin D3; 12-hydroxydodecanoic acid; XTP; estriol; etiocholanolone; D-ornithine; D-arginine; creatinine; glucose-1,6-bisphosphate; L-iduronic acid; D-glucitol; G00022; G00032; orotate; pyridoxal-phosphate; xanthurenate; homovanillate; G00082; V3(NeuAc)2-Gb5Cer; n5m2masn; coproporphyrin I; coproporphyrin III; gpi_sig; dgpi_prot heparan sulfate; dem2emgacpail_prot heparan sulfate; mem2emgacpail_prot heparan sulfate; m3gacpail_prot heparan sulfate; spermine; dolichol; glycogen; adrenic acid; eicosanoate; arachidonate; ATP; DPA; ceramide-1P pool; DHA; 1,2-diacylglycerol-LD-TAG pool; dihomo-gamma-linolenate; omega-3-arachidonic acid; elaidate.
Boundary reactions, extracellular, both ways: (S)-Glycerate; palmitate; palmitolate; cerotic acid; histamine; margaric acid; lignocerate; gamma-linolenate; 2-lysolecithin pool; nervonic acid; stearate; oleate; PC-LD pool; PE-LD pool; PG-CL pool; Phytanate; PS-LD pool; pentadecylic acid; retinyl-ester; stearidonic acid; TAG-VLDL pool; (9Z,12Z,15Z,18Z,21Z)-TPA; (9Z,12Z,15Z,18Z)-TTA; EPA; myristic acid; cis-vaccenic acid; cholesterol-ester pool; cholest-5-ene-3beta,7alpha,24(S)-triol; 4-aminobutanal; CTP; dGMP; dGTP; DHAP; FAD; formaldehyde; glucose-1-phosphate; 3-ketolactose; uroporphyrinogen I; coproporphyrinogen I; GM2; PRPP; UDP-glucose; CDP; antitrypsin; apoA1; MAM00186s; chitobiose; Chenodeoxycholate; taurolithocholate; glycolithocholate; tauroursodeoxycholate; glycoursodeoxycholate; sulfochenodeoxycholate; lithocholate; ursodeoxycholate; sulfoglycolithocholate; sulfotaurolithocholate; reverse triiodthyronine; prostaglandin A1; prostaglandin A2; prostaglandin B2; prostaglandin E3; prostaglandin F1alpha; hypothiocyanite; Cyanosulfurous Acid Anion; Cyanate; 2,3-cyclic-UMP; 3-UMP; nitryl-chloride; gamma-CEHC-glucuronide; gamma-carboxyethyl-hydroxychroman; ceramide pool; alloxan; hepoxilin A3; 3-Hydroxy Butyryl Carnitine; 3-Hydroxydodecanoylcarnitine; 3-Hydroxydecanoylcarnitine; 3-Hydroxyhexadecenoylcarnitine; 3-Hydroxyhexadecanoylcarnitine; 3-Hydroxy-Isovaleryl Carnitine; 3-Hydroxyoctadecadienoylcarnitine; 3-Hydroxyoctadecanoyl Carnitine; 3-Hydroxy-Tetradecanoyl Carnitine; 3-Hydroxy Tetradecenoyl-7-Carnitine; 3-Hydroxy Trans7,10-Hexadecadienoyl Carnitine; 3-Hydroxy Trans5,8Tetradecadienoyl Carnitine; Decanoyl Carnitine; Sebacoyl Carnitine; Dodecanedioyl Carnitine; Hexadecanedioic Acid Mono-L-Carnitine Ester; O-butanoylcarnitine; Tiglyl Carnitine; Glutaryl Carnitine; Hexanoyl Carnitine; Adipoyl Carnitine; L-octanoylcarnitine; Suberyl Carnitine; cis-erucic acid; behenic acid; Isovaleryl Carnitine; trans-4-hydroxy-L-proline; D-alanyl-D-alanine; carnosine; 3alpha,12alpha-dihydroxy-5beta-cholanate; Glycyl-Glycine; taurodeoxycholate; FMN; ubiquinone; ubiquinol; 4-hydroxyphenylpyruvate; 3-methyl-2-oxobutyrate; 2-oxo-3-methylvalerate; 4-methyl-2-oxopentanoate; 5-methylthioadenosine; 5-oxoproline; SAH; AICAR; anthranilate; 2-phospho-D-glycerate; 5-hydroxyindoleacetate; phosphocholine; L-cystathionine; dimethylglycine; ethanolamine-phosphate; sn-glycerol-3-PC; glyceraldehyde; guanidinoacetate; homocysteine; isocitrate; 4-hydroxy-2-quinolinecarboxylic acid; L-2-aminoadipate; kynurenine; PEP; quinolinate; xanthosine; 3-phospho-D-glycerate; 3-hydroxyanthranilate; UDP-glucuronate; 3-hydroxy-L-kynurenine; nicotinate ribonucleotide; sn-glycerol-3-phosphate; argininosuccinate; O-acetylcarnitine; O-propanoylcarnitine; octadecenoylcarnitine(5); stearoylcarnitine; L-palmitoylcarnitine; palmitoleoyl-carnitine; 8,9-EET; 12(S)-HPETE.
Boundary reactions, extracellular, both ways: 15(S)-HPETE; 15-Keto-Prostaglandin F2A; 4-hydroxyphenyllactate; 3-hydroxyisobutyrate; hydracrylate; 3-(3-Hydroxy-Phenyl)Propionate Hydroxy Derivative Glucuronide; 3-Methylhistidine; 4-acetamidobutanoate; gamma-butyrobetaine; dihydrothymine; 5,6-Dihydrouracil; 5(S)-HPETE; provitamin D3; Acetyl-Glycine; N-acetylornithine; Adipic Acid; SAM; (S)-2-aminobutanoate; 13(S)-HPODE; 5(S)-HETE; prostaglandin J2; lipoxin A4; anandamide; 5,6-EET; 11,12-EET; 14,15-EET; 9(10)-EpOME; 12(13)-EpOME; 6-oxo-prostaglandin F1alpha; beta-hydroxy-beta-methylbutyrate; 3-O-methyldopa; 6-trans-LTB4; 15(S)-HETrE; 15-deoxy-PGD2; androsterone sulfate; 15(S)-HEPE; leukotriene B5; 14,15-DiHETE; cortisone; Dodecanedioic Acid; (9E)-octadecenoylcarnitine; methylmalonate; Hexadecanediocacid; homogentisate; homocarnosine; Homocitrulline; hexanoyl-CoA; linoleic-carnitine; L-pipecolate; (R)-mevalonate; L-hydroxylysine; Sebacicacid; Suberic Acid; N6,N6,N6-trimethyl-L-lysine; tetradecenoylcarnitine(5); thromboxane B2; urocanate; 3-(3-Hydroxy-Phenyl)Propionate; 3-methoxytyramine; 5-aminolevulinate; D-Arabitol; allantoin; cis-gondoic acid; lauric acid; glycolate; phenylacetate; 3-phosphoserine; hippurate; benzoate; normetanephrine; 16alpha-hydroxyestrone; retinal; maltotetraose; dihydrobiopterin; tetrahydrobiopterin; Aspartyl-Lysyl-Histidine; Lysyl-Glutamyl-Glutamate; Prolyl-Histidyl-Tyrosine; Tryptophanyl-Aspartyl-Aspartate; SM pool; L-Homocystine; F1alpha; de-Fuc form of PA6 (wo peptide linkage); N-acetylgalactosamine; N-acetylneuraminate; azelaic acid; O-methylhippurate; 3alpha,7alpha-dihydroxy-5beta-cholestanate; 3alpha,7alpha,12alpha-trihydroxy-5beta-cholestanate; 7-Ketolithocholate; 2-oxobutyrate; D-gluconic acid; fumarate; malate; PPi; indoleacetate; NH4+; galactitol; glucuronate; putrescine; spermidine; xanthine; 4-hydroxybenzoate; 3,4-dihydroxyphenylacetate; phenylpyruvate; tyramine; 2-hydroxyphenylacetate; lanosterol; vanillylmandelate; glyoxalate; 2-methylbutyrylglycine; isovalerylglycine; Succinylacetone; 2-Hydroxy-Isovalerate; 2-Methyl-3-Hydroxy-Butyrate; 2-Methyl-3-Hydroxy-Valerate; 3-Hydroxy-3-Methyl-Glutarate; 3-Hydroxy-Glutarate; 3-Hydroxy-Adipate; 3-Hydroxy-Sebacic Acid; 3-Hydoxy-Suberic Acid; 4-Hydroxy-Butyrate; isobutyrylglycine; N-acetyl-L-cysteine; 4-coumarate; 15(R)-HEPE; ecgonine-methyl ester; 12-hydroxy-arachidonate; 18-hydroxy-arachidonate; squalene; 5-guanidino-2-oxopentanoate; 4-androstene-3,17-dione; dehydroepiandrosterone; 16alpha-hydroxydehydroepiandrosterone; 5alpha-androstane-3,17-dione; 5alpha-androstane-3alpha,17beta-diol; estrone; 2-hydroxyestrone; 2-hydroxyestradiol-17beta; 2-methoxyestrone; 2-methoxyestradiol-17beta; 21-hydroxyallopregnanolone; 11-deoxycortisol; 11-deoxycorticosterone; pregnenolone; allopregnanolone; 17alpha-hydroxyprogesterone; 17alpha-hydroxypregnenolone; 5alpha-pregnane-3,20-dione; pregnenolone sulfate.
Boundary reactions, extracellular, both ways: 17alpha-hydroxypregnenolone sulfate; 24-hydroxycholesterol; 26-hydroxycholesterol; 25-hydroxycholesterol; desmosterol; cholesterol-sulfate; 3-iodo-L-tyrosine; 3,5-diiodo-L-tyrosine; 13-cis-retinoate; 9-cis-retinoate; 2,5-dihydroxybenzoate; 3,4-dihydroxymandelate; formyl-N-acetyl-5-methoxykynurenamine; peroxynitrite; (18R)-HEPE; 5(S)-HEPE; 5,15-DiHETE; 11-dehydro-thromboxane B2; 4-hydroxy-2-nonenal; homocysteine-thiolactone; gamma-glutamyl-cysteine; N8-acetylspermidine; 5-methoxytryptophol; melatonin; 6-hydroxymelatonin; picolinic acid; N-methylsalsolinol; salsolinol; uroporphyrin I; N-methylhistamine; porphobilinogen; 1,3-diaminopropane; methylamine; propane-1,2-diol; L-xylulose; D-xylulose; malonic-dialdehyde; sphingosine; hexadecenoylcarnitine(9); imidazole-4-acetate; 5-hydroxytryptophol; 5,10-methylene-THF; protoporphyrin; aminoacetone; quinonoid dihydrobiopterin; sphinganine; selenomethionine; N1-acetylspermidine; calcitriol; pristanic acid; 12,13-hydroxyoctadec-9(z)-enoate; 9,10-hydroxyoctadec-12(Z)-enoate; fructose-1,6-bisphosphate; cocaine; 5-amino-2-oxopentanoic acid; Dopamine 4-O-Sulphate; glucosylceramide pool; GM3; CMP-N-acetylneuraminate; GD2; GD1a; 3,4-Dihydroxyphenylethanol; PI pool; 12(S)-HHT; Galactosyl Glucosyl Ceramide; Ganglioside Gm1; NADH; Ursodeoxycholic acid 3-sulfate; 3'-S-hydroxy-pravastatin; 3'-S-hydroxy-pravastatin-tetranor; 6'-beta-hydroxy-lovastatin lactone form; 6'-exomethylene-lovastatin-acid form; 6'-exomethylene-lovastatin lactone form; allopurinol; deoxy-fluvastatin-dinor; desacyl dehydro-pravastatin; fluvastatin; 3'-hydroxy-iso-delta-4',5'-hydroxy acid form of lovastatin; lovastatin lactone form; oxypurinol; pravastatin; 2-arachidonoylglycerol; TAG-chylomicron pool; (10Z)-heptadecenoic acid; (11Z,14Z)-eicosadienoic acid; (11Z,14Z,17Z)-eicosatrienoic acid; (13Z)-eicosenoic acid; (13Z,16Z)-docosadienoic acid; 10,13,16,19-docosatetraenoic acid; 10,13,16-docosatriynoic acid; 12,15,18,21-tetracosatetraenoic acid; 13,16,19-docosatrienoic acid; 9-eicosenoic acid; cis-cetoleic acid; henicosanoic acid; mead acid; nonadecylic acid; physeteric acid; tricosanoic acid; tridecylic acid; ximenic acid; retinyl palmitate; biomass; chenodiol; LacCer pool; steroids; arachidonate derivatives; 1,2-diacylglycerol-LD-PC pool.